# Nitrogen cycle - Sphingomonas sp. LM7
KEGG pathway splm01310
Organism: Sphingomonas sp. LM7 (Prokaryotes > Bacteria > Alphaproteobacteria > Sphingomonas)
Derived from the reference map by orthology, which does not show that the pathway is active here.
Class: Pathway map

Assimilatory nitrate reduction, nitrate => ammonia (module M00531, complete in this genome):
1. Nitrate => Nitrite. Nitrite + Acceptor + H2O <=> Nitrate + Reduced acceptor (R00798, EC 1.7.99.-). Catalysed by assimilatory nitrate reductase catalytic subunit: BXU08_02720.
2. Nitrite => Ammonia. Ammonia + 3 NAD+ + 2 H2O <=> Nitrite + 3 NADH + 3 H+ (R00787, EC 1.7.1.4). Catalysed by nitrite reductase [NAD(P)H] small subunit: BXU08_02715; nitrite reductase [NAD(P)H] large subunit: BXU08_02710. Alternatively: Ammonia + 3 NADP+ + 2 H2O <=> Nitrite + 3 NADPH + 3 H+ (R00789, EC 1.7.1.4). Catalysed by nitrite reductase [NAD(P)H] small subunit: BXU08_02715; nitrite reductase [NAD(P)H] large subunit: BXU08_02710.

Modules complete in this genome:
Assimilatory nitrate reduction, nitrate => ammonia (M00531)
